One subsystem of Generated from BioCyc Pathway/Genome Database (bioasp/shogen), a genome-scale metabolic model of an organism or community that the file does not name: 4 reactions.
The model file names no subsystems; reactions are grouped by the subsystem or pathway that their identifiers have in BiGG, VMH, KEGG or MetaCyc, so a group may be only a fragment of its pathway.

reaction | equation | compartment | EC | gene rule | PMID
Deoxyadenosine:orthophosphate ribosyltransferase | 2'-deoxyadenosine: C10H13N5O3 + phosphate: HO4P <=> adenine: C5H5N5 + 2'-deoxy-alpha-D-ribose 1-phosphate: C5H9O7P | CCO-CYTOSOL | - | - | -
Deoxyinosine:orthophosphate ribosyltransferase | 2'-deoxyinosine: C10H12N4O4 + phosphate: HO4P <=> hypoxanthine: C5H4N4O + 2'-deoxy-alpha-D-ribose 1-phosphate: C5H9O7P | CCO-CYTOSOL | - | - | -
Deoxyguanosine:orthophosphate ribosyltransferase | 2'-deoxyguanosine: C10H13N5O4 + phosphate: HO4P <=> guanine: C5H5N5O + 2'-deoxy-alpha-D-ribose 1-phosphate: C5H9O7P | CCO-CYTOSOL | - | - | -
Deoxyadenosine aminohydrolase | H2O: H2O + 2'-deoxyadenosine: C10H13N5O3 => ammonia: H3N + 2'-deoxyinosine: C10H12N4O4 | CCO-CYTOSOL | - | - | -

Subsystem: purine deoxyribonucleosides degradation I